Model Exported from COBRA Toolbox (emilpaulitz/PCM): MetaCyc:L-serine biosynthesis I
Organism: Arabidopsis thaliana
3 reactions and 7 genes.

1. O-phospho-L-serine phosphohydrolase (R00582), EC 3.1.3.3
   H2O, water + O-Phosphoserine -> Orthophosphate + Serine  (chloroplast)
   Genes: LOC4350964 or LOC4352281
   Rhea 21208, 21209; KEGG R00582; MetaNetX MNXR162386

2. 3-Phospho-D-glycerate:NAD+ 2-oxidoreductase (R01513), EC 1.1.1.95
   NAD+ + 3-Phosphoglycerate <-> NADH + H+, proton + 3-Phosphohydroxypyruvate  (chloroplast)
   Genes: LOC4337230 or LOC4341713 or LOC4345710 or lcl_NC_029259.1_prot_XP_015635449.1_3298
   Rhea 12641, 12642; KEGG R01513; MetaNetX MNXR102527

3. 3-Phosphoserine:2-oxoglutarate aminotransferase (R04173), EC 2.6.1.52
   alpha-Ketoglutarate, 2-Oxoglutarate + O-Phosphoserine <-> Glutamate + 3-Phosphohydroxypyruvate  (chloroplast)
   Genes: LOC9270715
   Rhea 14329, 14330; KEGG R04173; MetaNetX MNXR162393

Genes: LOC4350964, LOC4352281, LOC4337230, LOC4341713, LOC4345710, lcl_NC_029259.1_prot_XP_015635449.1_3298, LOC9270715